Aromatic Compounds Degradation, B Ketoadipate pathway in Mycobacterium smegmatis str MC2 155
Subsystem of EMBL GEMs Mycobacterium smegmatis str MC2 155, a genome-scale metabolic model of Mycobacterium smegmatis str MC2 155. It holds 11 reactions and 17 genes.
The model file names no subsystems; reactions are grouped by the subsystem or pathway that their identifiers have in BiGG, VMH, KEGG or MetaCyc, so a group may be only a fragment of its pathway.

1. Benzoate 1,2-dioxygenase, EC 1.14.12.10
   H+ + NADH + O2 + Benzoate -> NAD+ + Cis-1,2-Dihydroxycyclohexa-3,5-diene-1-carboxylate  (cytosol)
   Genes: (YP_886272.1 and YP_886273.1) or (YP_886272.1 and YP_886273.1 and YP_886274.1)

2. 1,2-dihydrodihydroxybenzoate dehydrogenase, EC 1.3.1.25
   NAD+ + Cis-1,2-Dihydroxycyclohexa-3,5-diene-1-carboxylate -> CO2 + NADH + Catechol  (cytosol)
   Genes: YP_887862.1

3. Catechol 1,2-dioxygenase;, EC 1.13.11.1
   O2 + Catechol -> 2 H+ + Cis,cis-Muconate  (cytosol)
   Genes: YP_886277.1 or YP_888327.1 or YP_890921.1

4. Muconate cycloisomerase, EC 5.5.1.1
   H+ + Cis,cis-Muconate <-> Mucolactone  (cytosol)
   Genes: YP_886276.1

5. Mucolactone isomerase, EC 5.3.3.4
   Mucolactone <-> 5-Oxo-4,5-dihydrofuran-2-acetate  (cytosol)
   Genes: YP_886278.1

6. 3-oxoadipate enol-lactone hydrolase, EC 3.1.1.24
   H2O + 5-Oxo-4,5-dihydrofuran-2-acetate -> H+ + 3-Oxoadipate  (cytosol)
   Genes: YP_886263.1

7. VanillinNAD oxidoreductase, EC 1.2.1.67
   H2O + NAD+ + Vanillin -> 2 H+ + NADH + Vanillate  (cytosol)
   Genes: YP_888324.1

8. Vanillateoxygen oxidoreductase  demethylating, EC 1.14.13.82
   H+ + NADH + O2 + Vanillate -> Formaldehyde + H2O + NAD+ + 3,4-Dihydroxybenzoate  (cytosol)
   Genes: YP_886688.1 and YP_888432.1

9. Protocatechuate 3 4 dioxygenase, EC 1.13.11.3
   O2 + 3,4-Dihydroxybenzoate -> 2 H+ + Cis,cis-Butadiene-1,2,4-tricarboxylate  (cytosol)
   Genes: YP_886938.1 and YP_886939.1

10. MUCCY kt, EC 5.5.1.2
   H+ + Cis,cis-Butadiene-1,2,4-tricarboxylate -> 4-Carboxymuconolactone  (cytosol)
   Genes: YP_886940.1

11. 4CMLCL kt, EC 4.1.1.44
   H+ + 4-Carboxymuconolactone -> CO2 + 5-Oxo-4,5-dihydrofuran-2-acetate  (cytosol)
   Genes: YP_886941.1

Genes: YP_886941.1, YP_886272.1, YP_886273.1, YP_886274.1, YP_887862.1, YP_886277.1, YP_888327.1, YP_890921.1, YP_886276.1, YP_886940.1, YP_886278.1, YP_886263.1, YP_886938.1, YP_886939.1, YP_888324.1, YP_886688.1, YP_888432.1